AGORA2 Alistipes nov ERR2221392: Pyrimidine synthesis
Organism: Alistipes nov ERR2221392
23 reactions and 16 genes.

1. Carbamoyl-Phosphate Synthase (Glutamine-Hydrolysing) (CBPS), EC 6.3.5.5
   2 ATP + L-glutamine + H2O + Bicarbonate -> 2 ADP + Carbamoyl phosphate + L-glutamate + 2 H+ + phosphate  (cytosol)
   Genes: ERR2221392.contigs.RAST.CDS.1547 and ERR2221392.contigs.RAST.CDS.1548

2. aspartate carbamoyltransferase (ASPCT), EC 2.1.3.2
   L-aspartate + Carbamoyl phosphate -> N-Carbamoyl-L-aspartate + H+ + phosphate  (cytosol)
   Genes: ERR2221392.contigs.RAST.CDS.1541

3. Dihydroorotase (DHORTS), EC 3.5.2.3
   (S)-dihydroorotate + H2O <-> N-Carbamoyl-L-aspartate + H+  (cytosol)
   Genes: ERR2221392.contigs.RAST.CDS.1549

4. CTP Synthase (Glutamine) (CTPS2), EC 6.3.4.2
   ATP + L-glutamine + H2O + UTP -> ADP + CTP + L-glutamate + 2 H+ + phosphate  (cytosol)
   Genes: ERR2221392.contigs.RAST.CDS.1118

5. dihydoorotic acid dehydrogenase (quinone8) (DHORD2), EC 1.3.5.2
   (S)-dihydroorotate + Ubiquinone-8 -> Orotate + Ubiquinol-8  (cytosol)
   Genes: (ERR2221392.contigs.RAST.CDS.1546 and ERR2221392.contigs.RAST.CDS.1545) or ERR2221392.contigs.RAST.CDS.1867

6. Orotidine-5-phosphate pyrophosphate phosphoribosyltransferase (OROTPT), EC 2.4.2.10
   Orotate + 5-Phospho-alpha-D-ribose 1-diphosphate -> Orotidine 5-phosphate + Diphosphate  (cytosol)
   Genes: ERR2221392.contigs.RAST.CDS.1542

7. Orotidine-5-Phosphate Decarboxylase (OMPDC), EC 4.1.1.23
   H+ + Orotidine 5-phosphate -> CO2 + UMP  (cytosol)
   Genes: ERR2221392.contigs.RAST.CDS.1544

8. dihydroorotic acid (menaquinone-8) (DHORD5), EC 1.3.5.2
   (S)-dihydroorotate + Menaquinone 8 -> Menaquinol 8 + Orotate  (cytosol)
   Genes: (ERR2221392.contigs.RAST.CDS.1545 and ERR2221392.contigs.RAST.CDS.1546) or ERR2221392.contigs.RAST.CDS.1867

9. Uridine Kinase (ATP:Uridine) (URIK1), EC 2.7.1.213, 2.7.1.48
   ATP + Uridine -> ADP + H+ + UMP  (cytosol)
   Genes: ERR2221392.contigs.RAST.CDS.2060 or ERR2221392.contigs.RAST.CDS.2485

10. cytidine kinase (dCTP:Cytidine) (URIK10), EC 2.7.1.48
   Cytidine + dCTP -> CMP + dCDP + H+  (cytosol)
   Genes: ERR2221392.contigs.RAST.CDS.2060

11. cytidine kinase (dUTP:Cytidine) (URIK11), EC 2.7.1.48
   Cytidine + dUTP -> CMP + dUDP + H+  (cytosol)
   Genes: ERR2221392.contigs.RAST.CDS.2060

12. cytidine kinase (dATP:Cytidine) (URIK12), EC 2.7.1.48
   Cytidine + dATP -> CMP + dADP + H+  (cytosol)
   Genes: ERR2221392.contigs.RAST.CDS.2060

13. cytidine kinase (dGTP:Cytidine) (URIK13), EC 2.7.1.48
   Cytidine + dGTP -> CMP + dGDP + H+  (cytosol)
   Genes: ERR2221392.contigs.RAST.CDS.2060

14. cytidine kinase (dTTP:Cytidine) (URIK14), EC 2.7.1.48
   Cytidine + dTTP -> CMP + dTDP + H+  (cytosol)
   Genes: ERR2221392.contigs.RAST.CDS.2060

15. uridine kinase (GTP:Uridine) (URIK2), EC 2.7.1.48
   GTP + Uridine -> GDP + H+ + UMP  (cytosol)
   Genes: ERR2221392.contigs.RAST.CDS.2060 or ERR2221392.contigs.RAST.CDS.2485

16. uridine kinase (ITP:Uridine) (URIK3), EC 2.7.1.48
   ITP(3-) + Uridine -> H+ + IDP(3-) + UMP  (cytosol)
   Genes: ERR2221392.contigs.RAST.CDS.2060 or ERR2221392.contigs.RAST.CDS.2485

17. uridine kinase (UTP:Uridine) (URIK4), EC 2.7.1.48
   Uridine + UTP -> H+ + UDP + UMP  (cytosol)
   Genes: ERR2221392.contigs.RAST.CDS.2060

18. uridine kinase (dCTP:Uridine) (URIK5), EC 2.7.1.48
   dCTP + Uridine -> dCDP + H+ + UMP  (cytosol)
   Genes: ERR2221392.contigs.RAST.CDS.2060

19. uridine kinase (dUTP:Uridine) (URIK6), EC 2.7.1.48
   dUTP + Uridine -> dUDP + H+ + UMP  (cytosol)
   Genes: ERR2221392.contigs.RAST.CDS.2060

20. uridine kinase (dATP:Uridine) (URIK7), EC 2.7.1.48
   dATP + Uridine -> dADP + H+ + UMP  (cytosol)
   Genes: ERR2221392.contigs.RAST.CDS.2060

21. uridine kinase (dGTP:Uridine) (URIK8), EC 2.7.1.48
   dGTP + Uridine -> dGDP + H+ + UMP  (cytosol)
   Genes: ERR2221392.contigs.RAST.CDS.2060

22. uridine kinase (dTTP:Uridine) (URIK9), EC 2.7.1.48
   dTTP + Uridine -> dTDP + H+ + UMP  (cytosol)
   Genes: ERR2221392.contigs.RAST.CDS.2060

23. yUMP synthetase (YUMPS), EC 4.2.1.70
   alpha-D-Ribose 5-phosphate + uracil <-> H2O + Pseudouridine 5-phosphate  (cytosol)
   Genes: (ERR2221392.contigs.RAST.CDS.987 and ERR2221392.contigs.RAST.CDS.1823) or unknown genes and ERR2221392.contigs.RAST.CDS.728 and unknown gene and ERR2221392.contigs.RAST.CDS.1633)